Drug metabolism in Escherichia coli APEC O78
Subsystem of AGORA2 Escherichia coli APEC O78, a genome-scale metabolic model of Escherichia coli APEC O78, version 2.01. It holds 185 reactions and 4 genes.

1. 1-hydroxy S-ibuprofen beta-glucuronidase (1HIBUP_S_GLCAASE)
   1-hydroxy S-ibuprofen-glucuronide + H2O → 1-hydroxy S-ibuprofen + D-glucuronate + H+  (cytosol)
   Genes: 1274814.3.2439_56.peg

2. 1-OH-midazolam-glucuronide beta-glucuronidase (1HMDGLUC_GLCAASE)
   1-OH-midazolam-glucuronide + H2O → 1-OH-midazolam + D-glucuronate  (cytosol)
   Genes: 1274814.3.2439_56.peg

3. 2-hydroxy-atorvastatin-acyl-glucuronide beta-glucuronidase (2HATVACIDGLUC_GLCAASE)
   2-hydroxy-atorvastatin-acyl-glucuronide + H2O → 2-hydroxy-atorvastatin-acid / ortho-hydroxy-atorvastatin acid + D-glucuronate + H+  (cytosol)
   Genes: 1274814.3.2439_56.peg

4. 2-hydroxy-atorvastatin-lactone-glucuronide beta-glucuronidase (2HATVLACGLUC_GLCAASE)
   2-hydroxy-atorvastatin-lactone-glucuronide + H2O → 2-hydroxy-atorvastatin-lactone / ortho-hydroxy-atorvastatin lactone + D-glucuronate  (cytosol)
   Genes: 1274814.3.2439_56.peg

5. 2-hydroxy-S-ibuprofen beta-glucuronidase (2HIBUP_S_GLCAASE)
   2-hydroxy S-ibuprofen-glucuronide + H2O → 2-hydroxy-S-ibuprofen + D-glucuronate + H+  (cytosol)
   Genes: 1274814.3.2439_56.peg

6. 2-Hydroxy Carbamazepine Glucuronide beta-glucuronidase (2OH_CBZ_GLC_GLCAASE)
   2-Hydroxy Carbamazepine Glucuronide + H2O → 2-Hydroxycarbamazepine + D-glucuronate  (cytosol)
   Genes: 1274814.3.2439_56.peg

7. 2-Hydroxymetronidazole Glucuronide beta-glucuronidase (2OH_MTZ_GLC_GLCAASE)
   2-Hydroxymetronidazole Glucuronide + H2O → 2-Hydroxymetronidazole + D-glucuronate  (cytosol)
   Genes: 1274814.3.2439_56.peg

8. 3-hydroxy S-ibuprofen beta-glucuronidase (3HIBUP_S_GLCAASE)
   3-hydroxy S-ibuprofen-glucuronide + H2O → 3-hydroxy S-ibuprofen + D-glucuronate + H+  (cytosol)
   Genes: 1274814.3.2439_56.peg

9. 3-Hydroxy Carbamazepine Glucuronide beta-glucuronidase (3OH_CBZ_GLC_GLCAASE)
   3-Hydroxy Carbamazepine Glucuronide + H2O → 3-Hydroxycarbamazepine + D-glucuronate  (cytosol)
   Genes: 1274814.3.2439_56.peg

10. 3-Hydroxydesloratadine Glucuronide beta-glucuronidase (3OH_DLOR_GLC_GLCAASE)
   3-Hydroxydesloratadine Glucuronide + H2O → 3-Hydroxydesloratadine + D-glucuronate  (cytosol)
   Genes: 1274814.3.2439_56.peg

11. 3-Hydroxy N-Desethylamiodarone Glucuronide (3-Hydroxy_MDEA_Glc) (M15) beta-glucuronidase (3OH_MDEA_GLC_GLCAASE)
   3-Hydroxy N-Desethylamiodarone Glucuronide (3-Hydroxy_MDEA_Glc) (M15) + H2O → 3-Hydroxy N-Desethylamiodarone (3-Hydroxy_MDEA) (M8) + D-glucuronate  (cytosol)
   Genes: 1274814.3.2439_56.peg

12. 3-Hydroxymorphinan O-Glucuronide beta-glucuronidase (3OH_MXN_GLC_GLCAASE)
   3-Hydroxymorphinan O-Glucuronide + H2O → 3-Hydroxymorphinan + D-glucuronate  (cytosol)
   Genes: 1274814.3.2439_56.peg

13. 4-Dehydroxytempol 1-O-Glucuronide beta-glucuronidase (4DH_TPNO_1GLC_GLCAASE)
   4-Dehydroxytempol 1-O-Glucuronide + H2O → 4-Dehydroxytempol + D-glucuronate + H+  (cytosol)
   Genes: 1274814.3.2439_56.peg

14. 4-OH-midazolam-glucuronide beta-glucuronidase (4HMDGLUC_GLCAASE)
   4-OH-midazolam-glucuronide + H2O → 4-OH-midazolam + D-glucuronate  (cytosol)
   Genes: 1274814.3.2439_56.peg

15. 4-Hydroxydiclofenac Glucuronide beta-glucuronidase (4OH_DCF_GLC_GLCAASE)
   4-Hydroxydiclofenac Glucuronide + H2O → 4-Hydroxydiclofenac + D-glucuronate + H+  (cytosol)
   Genes: 1274814.3.2439_56.peg

16. 4-Hydroxybenzyl Ketoprofen Glucuronide beta-glucuronidase (4OH_KP_GLC_GLCAASE)
   4-Hydroxybenzyl Ketoprofen Glucuronide + H2O → 4-Hydroxybenzyl Ketoprofen + D-glucuronate + H+  (cytosol)
   Genes: 1274814.3.2439_56.peg

17. 4-Hydroxy Levamisole Glucuronide beta-glucuronidase (4OH_LEVOLE_GLC_GLCAASE)
   4-Hydroxy Levamisole Glucuronide + H2O → 4-Hydroxy Levamisole (M1) + D-glucuronate  (cytosol)
   Genes: 1274814.3.2439_56.peg

18. 4-Hydroxymethamphetamine Glucuronide beta-glucuronidase (4OH_METH_GLC_GLCAASE)
   4-Hydroxymethamphetamine Glucuronide + H2O → 4-Hydroxymethamphetamine + D-glucuronate + H+  (cytosol)
   Genes: 1274814.3.2439_56.peg

19. 4-Hydroxypropranolol Glucuronide beta-glucuronidase (4OH_PROPL_GLC_GLCAASE)
   4-Hydroxypropranolol Glucuronide + H2O → 4-Hydroxypropanolol + D-glucuronate  (cytosol)
   Genes: 1274814.3.2439_56.peg

20. 4-Hydroxy Triazolam Glucuronide beta-glucuronidase (4OH_TRZ_GLC_GLCAASE)
   4-Hydroxy Triazolam Glucuronide + H2O → 4-Hydroxytriazolam + D-glucuronate  (cytosol)
   Genes: 1274814.3.2439_56.peg

21. 4-Hydroxyvoriconazole Glucuronide beta-glucuronidase (4OH_VCZ_GLC_GLCAASE)
   4-Hydroxyvoriconazole Glucuronide + H2O → 4-Hydroxyvoriconazole + D-glucuronate + H+  (cytosol)
   Genes: 1274814.3.2439_56.peg

22. Dihydrouracil Dehydrogenase (NADP) (5,6-dihydro-fluorouracil) (56DFURADH)
   5,6-Dihydro-5-fluorouracil + NADP+ ⇌ 5-Fluorouracil + H+ + NADPH  (cytosol)
   Genes: 1274814.3.2960_36.peg

23. 5-hydroxy-fluvastatin-glucuronide beta-glucuronidase (5OHFVSGLU_GLCAASE)
   5-hydroxy-fluvastatin-glucuronide + H2O → 5-hydroxy-fluvastatin + D-glucuronate  (cytosol)
   Genes: 1274814.3.2439_56.peg

24. 5-Hydroxy-Sulfapyridine-O-Glucuronide beta-glucuronidase (5OH_SULFP_GLC_GLCAASE)
   5-Hydroxy-Sulfapyridine-O-Glucuronide + H2O → 5-Hydroxy-Sulfapyridine + D-glucuronate + H+  (cytosol)
   Genes: 1274814.3.2439_56.peg

25. 6-beta-OH-gliclazide-glucuronide beta-glucuronidase (6BHGLZGLC_GLCAASE)
   6-beta-OH-gliclazide-glucuronide + H2O → 6-beta-OH-gliclazide + D-glucuronate  (cytosol)
   Genes: 1274814.3.2439_56.peg

26. 6-hydroxy-fluvastatin-glucuronide beta-glucuronidase (6OHFVSGLU_GLCAASE)
   6-hydroxy-fluvastatin-glucuronide + H2O → 6-hydroxy-fluvastatin + D-glucuronate  (cytosol)
   Genes: 1274814.3.2439_56.peg

27. 7-beta-OH-gliclazide beta-glucuronidase (7BHGLZ_GLCAASE)
   7-beta-OH-gliclazide-glucuronide + H2O → 7-beta-OH-gliclazide + D-glucuronate  (cytosol)
   Genes: 1274814.3.2439_56.peg

28. 7-hydroxy-Efavirenz Glucuronide beta-glucuronidase (7OH_EFV_GLC_GLCAASE)
   7-hydroxy-Efavirenz Glucuronide + H2O → 7-hydroxy-Efavirenz + D-glucuronate + H+  (cytosol)
   Genes: 1274814.3.2439_56.peg

29. 8 14-Dihydroxyefavirenz Glucuronide beta-glucuronidase (814DIOH_EFV_GLC_GLCAASE)
   8,14-Dihydroxyefavirenz Glucuronide + H2O → 8,14-Dihydroxyefavirenz + D-glucuronate + H+  (cytosol)
   Genes: 1274814.3.2439_56.peg

30. 8-hydroxy-Efavirenz Glucuronide beta-glucuronidase (8OH_EFV_GLC_GLCAASE)
   8-hydroxy-Efavirenz Glucuronide + H2O → 8-hydroxy-Efavirenz + D-glucuronate + H+  (cytosol)
   Genes: 1274814.3.2439_56.peg

31. 5-aminosalicylic acid acetylation (AC5ASAc)
   5-Aminosalicylic Acid (Mesalamine) + Acetyl-CoA → N-Acetyl-5-Aminosalicylic Acid + CoA  (cytosol)
   Genes: 1274814.3.2266_48.peg

32. Acetaminophen glucuronide beta-glucuronidase (ACMPGLU_GLCAASE)
   Acetaminophen glucuronide + H2O → acetaminophen/ paracetamol + D-glucuronate  (cytosol)
   Genes: 1274814.3.2439_56.peg

33. Acetaminophen Glucuronide beta-glucuronidase (ACMP_GLC_GLCAASE)
   Acetaminophen Glucuronide + H2O → acetaminophen/ paracetamol + D-glucuronate  (cytosol)
   Genes: 1274814.3.2439_56.peg

34. Acetyl 4-Aminobenzoylglycine Glucuronide beta-glucuronidase (AC_AMN_B_GLY_GLC_GLCAASE)
   Acetyl 4-Aminobenzoylglycine Glucuronide + H2O → Acetyl 4-Aminobenzoylglycine + D-glucuronate  (cytosol)
   Genes: 1274814.3.2439_56.peg

35. Glycerone Phosphate Phosphohydrolase (Fostamatinib), periplasmatic (ALKP_R788epp)
   O2 [periplasm] + R788 (Fostamatinib) [periplasm] → CO2 [periplasm] + H+ [cytosol] + phosphate [cytosol] + R406 [periplasm]

36. 4-Hydroxyalprazolam Glucuronide beta-glucuronidase (ALPZ_4OH_GLC_GLCAASE)
   4-Hydroxyalprazolam Glucuronide + H2O → 4-Hydroxyalprazolam + D-glucuronate  (cytosol)
   Genes: 1274814.3.2439_56.peg

37. Alpha-Hydroxyalprazolam Glucuronide beta-glucuronidase (ALPZ_AOH_GLC_GLCAASE)
   Alpha-Hydroxyalprazolam Glucuronide + H2O → Alpha-Hydroxyalprazolam + D-glucuronate  (cytosol)
   Genes: 1274814.3.2439_56.peg

38. Desmethylalfentanil Glucuronide (AM14 Glucuronide) beta-glucuronidase (AM14_GLC_GLCAASE)
   Desmethylalfentanil Glucuronide (AM14 Glucuronide) + H2O → Desmethylalfentanil (AM14) + D-glucuronate + H+  (cytosol)
   Genes: 1274814.3.2439_56.peg

39. AM1c-glucuronide (cyclosporine) beta-glucuronidase (AM1CGLC_GLCAASE)
   AM1c-glucuronide (cyclosporine) + H2O → AM1c (cyclosporine) + D-glucuronate  (cytosol)
   Genes: 1274814.3.2439_56.peg

40. N-(4-Hydroxyphenyl)Propanamide Glucuronide (AM5 Glucuronide) beta-glucuronidase (AM5_GLC_GLCAASE)
   N-(4-Hydroxyphenyl)Propanamide Glucuronide (AM5 Glucuronide) + H2O → N-(4-Hydroxyphenyl)Propanamide (AM5) + D-glucuronate + H+  (cytosol)
   Genes: 1274814.3.2439_56.peg

41. Desmethylnoralfentanil Glucuronide (AM6 Glucuronide) beta-glucuronidase (AM6_GLC_GLCAASE)
   Desmethylnoralfentanil Glucuronide (AM6 Glucuronide) + H2O → Desmethylnoralfentanil (AM6) + D-glucuronate + H+  (cytosol)
   Genes: 1274814.3.2439_56.peg

42. Carboxylamiodarone Glucuronide (M19) beta-glucuronidase (AMIO_C_GLC_GLCAASE)
   Carboxylamiodarone Glucuronide (M19) + H2O → Carboxylamiodarone (M12) + D-glucuronate + H+  (cytosol)
   Genes: 1274814.3.2439_56.peg

43. Amiodarone Glucuronide (M16) beta-glucuronidase (AMIO_GLC_GLCAASE)
   Amiodarone Glucuronide (M16) + H2O → Amiodarone + D-glucuronate + H+  (cytosol)
   Genes: 1274814.3.2439_56.peg

44. Amantadine M6 Glucuronide beta-glucuronidase (AMNTD_M6_GLC_GLCAASE)
   Amantadine M6 Glucuronide + H2O → Oxidation Product Of M3 M6 + D-glucuronate  (cytosol)
   Genes: 1274814.3.2439_56.peg

45. 4-Aminobenzoylglycine Glucuronide beta-glucuronidase (AMN_B_GLY_GLC_GLCAASE)
   4-Aminobenzoylglycine Glucuronide + H2O → 4-Aminobenzoylglycine + D-glucuronate  (cytosol)
   Genes: 1274814.3.2439_56.peg

46. atorvastatin-acyl-glucuronide / G2 beta-glucuronidase (ATVACYLGLUC_GLCAASE)
   atorvastatin-acyl-glucuronide / G2 → atorvastatin-lactone + D-glucuronate  (cytosol)
   Genes: 1274814.3.2439_56.peg

47. atorvastatin-ether-glucuronide -G1 beta-glucuronidase (ATVETHGLUC_GLCAASE)
   atorvastatin-ether-glucuronide -G1 + 2 H2O → atorvastatin-acid + 2 D-glucuronate  (cytosol)
   Genes: 1274814.3.2439_56.peg

48. atorvastatin-lactone-ether-glucuronide / G3 beta-glucuronidase (ATVLACGLUC_GLCAASE)
   atorvastatin-lactone-ether-glucuronide / G3 + H2O → atorvastatin-lactone + D-glucuronate  (cytosol)
   Genes: 1274814.3.2439_56.peg

49. Bis-(P-Hydroxy-Phenyl)-Pyridyl-2-Methane Glucuronide beta-glucuronidase (BHPM_GLC_GLCAASE)
   Bis-(P-Hydroxy-Phenyl)-Pyridyl-2-Methane Glucuronide + H2O → (Bis-(P-Hydroxyphenyl)-Pyridyl-2-Methane + D-glucuronate + H+  (cytosol)
   Genes: 1274814.3.2439_56.peg

50. BILR M10 beta-glucuronidase (BILR_M10_GLCAASE)
   BILR M10 + H2O → BILR 355 + D-glucuronate + H+  (cytosol)
   Genes: 1274814.3.2439_56.peg

51. BILR M12 beta-glucuronidase (BILR_M12_GLCAASE)
   BILR M12 + H2O → BILR M7 + D-glucuronate + H+  (cytosol)
   Genes: 1274814.3.2439_56.peg

52. BILR M15 beta-glucuronidase (BILR_M15_GLCAASE)
   BILR M15 + H2O → BILR M14 + D-glucuronate + H+  (cytosol)
   Genes: 1274814.3.2439_56.peg

53. BILR M16 beta-glucuronidase (BILR_M16_GLCAASE)
   BILR M16 + H2O → BILR 355 + D-glucuronate + H+  (cytosol)
   Genes: 1274814.3.2439_56.peg

54. Bosentan Glucuronide beta-glucuronidase (BSN_GLC_GLCAASE)
   Bosentan Glucuronide + H2O → Bosentan + D-glucuronate + H+  (cytosol)
   Genes: 1274814.3.2439_56.peg

55. Benzoic Acid Glucuronide beta-glucuronidase (BZ_GLC_GLCAASE)
   Benzoic Acid Glucuronide + H2O → benzoate + D-glucuronate + H+  (cytosol)
   Genes: 1274814.3.2439_56.peg

56. Chloramphenicol Microbiota nitroreduction, periplasmatic (CAP_NRepp)
   Chloramphenicol [periplasm] + H+ [cytosol] + NADPH [cytosol] ⇌ H2O [cytosol] + NADP+ [cytosol] + Nitrosochloramphenicol [periplasm]

57. S-carboxy ibuprofen beta-glucuronidase (CARIBUP_S_GLCAASE)
   S-carboxy ibuprofen glucuronide + H2O → S-carboxy ibuprofen + D-glucuronate + H+  (cytosol)
   Genes: 1274814.3.2439_56.peg

58. Carbamazepine Glucuronide beta-glucuronidase (CBZ_GLC_GLCAASE)
   Carbamazepine Glucuronide + H2O → Carbamazepine + D-glucuronate  (cytosol)
   Genes: 1274814.3.2439_56.peg

59. Cytochrome Cbb3 oxidase (Ubiquinol), periplasmatic (CCOuqpp)
   4 H+ [cytosol] + 0.5 O2 [cytosol] + Ubiquinol-8 [cytosol] → H2O [cytosol] + 4 H+ [periplasm] + Ubiquinone-8 [cytosol]

60. CD6168 Glucuronide beta-glucuronidase (CD6168_GLC_GLCAASE)
   CD6168 Glucuronide + H2O → CD6168 + D-glucuronate + 2 H+  (cytosol)
   Genes: 1274814.3.2439_56.peg

61. Chloramphenicol 3-Glucuronide beta-glucuronidase (CHLPHNCL_GLC_GLCAASE)
   Chloramphenicol 3-Glucuronide + H2O → Chloramphenicol + D-glucuronate  (cytosol)
   Genes: 1274814.3.2439_56.peg

62. Carboxycelecoxib Glucuronide beta-glucuronidase (CLCXB_C_GLC_GLCAASE)
   Carboxycelecoxib Glucuronide + H2O → Carboxycelecoxib + D-glucuronate + H+  (cytosol)
   Genes: 1274814.3.2439_56.peg

63. Celecoxib Glucuronide beta-glucuronidase (CLCXB_GLC_GLCAASE)
   Celecoxib Glucuronide + H2O → Celecoxib + D-glucuronate  (cytosol)
   Genes: 1274814.3.2439_56.peg

64. Clopidogrel Acyl-Beta-D-Glucuronide beta-glucuronidase (CLOBI_GLC_GLCAASE)
   Clopidogrel Acyl-Beta-D-Glucuronide + H2O → Clopidogrel Carboxylic Acid + D-glucuronate  (cytosol)
   Genes: 1274814.3.2439_56.peg

65. cerivastatin-M1-glucuronide beta-glucuronidase (CVM1GLUC_GLCAASE)
   cerivastatin-M1-glucuronide + H2O → cerivastatin-M1 + D-glucuronate  (cytosol)
   Genes: 1274814.3.2439_56.peg

66. cerivastatin-M23-glucuronide beta-glucuronidase (CVM23GLUC_GLCAASE)
   cerivastatin-M23-glucuronide + H2O → cerivastatin-M23 + D-glucuronate  (cytosol)
   Genes: 1274814.3.2439_56.peg

67. Clonazepam Microbiota nitroreduction, periplasmatic (CZP_NRepp)
   Clonazepam [periplasm] + 3 H+ [cytosol] + 3 NADPH [cytosol] ⇌ 7-Aminoclonazepam [periplasm] + 2 H2O [cytosol] + 3 NADP+ [cytosol]

68. Deaminated Amiodarone Glucuronide (M14) beta-glucuronidase (DAA_GLC_GLCAASE)
   Deaminated Amiodarone Glucuronide (M14) + H2O → Deaminated Amiodarone (M5) + D-glucuronate  (cytosol)
   Genes: 1274814.3.2439_56.peg

69. Diclofenac Acyl Glucuronide beta-glucuronidase (DCF_GLC_GLCAASE)
   Diclofenac Acyl Glucuronide + H2O → Diclofenac + D-glucuronate + H+  (cytosol)
   Genes: 1274814.3.2439_56.peg

70. Di-N-Desethylamiodarone Glucuronide Conjugate (DDEA_Glc) beta-glucuronidase (DDEA_GLC_GLCAASE)
   Di-N-Desethylamiodarone Glucuronide Conjugate (DDEA_Glc) + H2O → Di-N-Desethylamiodarone (DDEA) + D-glucuronate  (cytosol)
   Genes: 1274814.3.2439_56.peg

71. Desmethylastemozole Glucuronide beta-glucuronidase (DES_ASTZL_GLC_GLCAASE)
   Desmethylastemozole Glucuronide + H2O → Desmethylastemizole + D-glucuronate  (cytosol)
   Genes: 1274814.3.2439_56.peg

72. Digoxin 16-Glucuronide beta-glucuronidase (DIGOXIN_GLC_GLCAASE)
   Digoxin 16-Glucuronide + H2O → Digoxin + D-glucuronate + H+  (cytosol)
   Genes: 1274814.3.2439_56.peg

73. Deleobuvir Glucuronide beta-glucuronidase (DLB_GLC_GLCAASE)
   Deleobuvir Glucuronide + H2O → Deleobuvir + D-glucuronate + 2 H+  (cytosol)
   Genes: 1274814.3.2439_56.peg

74. Donepezil Metabolite M11 beta-glucuronidase (DNPZ_M11_GLCAASE)
   Donepezil Metabolite M11 + H2O → 6-O-Desmethyldonepezil + D-glucuronate  (cytosol)
   Genes: 1274814.3.2439_56.peg

75. Donepezil Metabolite M12 beta-glucuronidase (DNPZ_M12_GLCAASE)
   Donepezil Metabolite M12 + H2O → 5-O-Desmethyl Donepezil + D-glucuronate  (cytosol)
   Genes: 1274814.3.2439_56.peg

76. Donepezil Metabolite M13 beta-glucuronidase (DNPZ_M13_GLCAASE)
   Donepezil Metabolite M13 + H2O → Donepezil Metabolite M9 + D-glucuronate  (cytosol)
   Genes: 1274814.3.2439_56.peg

77. Donepezil Metabolite M14 beta-glucuronidase (DNPZ_M14_GLCAASE)
   Donepezil Metabolite M14 + H2O → Donepezil Metabolite M9 + D-glucuronate  (cytosol)
   Genes: 1274814.3.2439_56.peg

78. Etravarine Dihydroxylated Glucuronide beta-glucuronidase (DOH_ETR_GLC_GLCAASE)
   Etravarine Dihydroxylated Glucuronide + H2O → Etravarine Dihydroxylated (M4, M5, M6) + D-glucuronate + H+  (cytosol)
   Genes: 1274814.3.2439_56.peg

79. Dihydroxyvoriconazole Glucuronide beta-glucuronidase (DOH_VCZ_GLC_GLCAASE)
   Dihydroxyvoriconazole Glucuronide + H2O → Dihydroxyvoriconazole + D-glucuronate + H+  (cytosol)
   Genes: 1274814.3.2439_56.peg

80. Dextrorphan O-Glucuronide beta-glucuronidase (DXO_GLC_GLCAASE)
   Dextrorphan O-Glucuronide + H2O → Dextrorphan + D-glucuronate + H+  (cytosol)
   Genes: 1274814.3.2439_56.peg

81. Efavirenz Glucuronide beta-glucuronidase (EFV_GLC_GLCAASE)
   Efavirenz Glucuronide + H2O → Efavirenz + D-glucuronate + H+  (cytosol)
   Genes: 1274814.3.2439_56.peg

82. Eltrombopag Glucuronide (M2) beta-glucuronidase (ELTR_GLC_GLCAASE)
   Eltrombopag Glucuronide (M2) + H2O → Eltrombopag + D-glucuronate + H+  (cytosol)
   Genes: 1274814.3.2439_56.peg

83. Eltrombopag M4 (Glucuronide Conjugate) beta-glucuronidase (ELTR_M4_GLCAASE)
   Eltrombopag M4 (Glucuronide Conjugate) + H2O → D-glucuronate + H+ + Sb_Y (Intermediate Of M4)  (cytosol)
   Genes: 1274814.3.2439_56.peg

84. Estradiol-17-glucuronide beta-glucuronidase (ESTRADIOLGLC_GLCAASE)
   17beta-estradiol 3-glucosiduronic acid + H2O → Estradiol c + D-glucuronate + H+  (cytosol)
   Genes: 1274814.3.2439_56.peg

85. Estriol-16-glucuronide beta-glucuronidase (ESTRIOLGLC_GLCAASE)
   16-Glucuronide-estriol + H2O → Estriol c + D-glucuronate + H+  (cytosol)
   Genes: 1274814.3.2439_56.peg

86. Estrone-3-glucuronide beta-glucuronidase (ESTRONEGLC_GLCAASE)
   estrone 3-glucosiduronic acid + H2O → Estrone cytosol + D-glucuronate + H+  (cytosol)
   Genes: 1274814.3.2439_56.peg

87. Ezetimibe Glucuronide beta-glucuronidase (EZTMB_GLC_GLCAASE)
   Ezetimibe Glucuronide + H2O → Ezetimibe + D-glucuronate  (cytosol)
   Genes: 1274814.3.2439_56.peg

88. Cytosine Deaminase (5-Fluorocytosine) (FCSND)
   5-Fluorocytosine + H2O + H+ → 5-Fluorouracil + Ammonium  (cytosol)
   Genes: 1274814.3.1064.peg

89. Cytosine Deaminase (5-Fluorocytosine), periplasmatic (FCSNDepp)
   5-Fluorocytosine + H2O + H+ → 5-Fluorouracil + Ammonium  (periplasm)

90. fluvstatin-glucuronide beta-glucuronidase (FVSGLUC_GLCAASE)
   fluvstatin-glucuronide + H2O → fluvastatin + D-glucuronate  (cytosol)
   Genes: 1274814.3.2439_56.peg

91. des-isopropyl-dihydro-fluvastatin-tetranor-glucuronide beta-glucuronidase (FVSTETGLU_GLCAASE)
   des-isopropyl-dihydro-fluvastatin-tetranor-glucuronide + H2O → des-isopropyl-dihydro-fluvastatin-tetranor + D-glucuronate  (cytosol)
   Genes: 1274814.3.2439_56.peg

92. Galantamine Glucuronide beta-glucuronidase (GLTMN_GLC_GLCAASE)
   Galantamine Glucuronide + H2O → D-glucuronate + Galantamine  (cytosol)
   Genes: 1274814.3.2439_56.peg

93. Gemfibrozil 1-O-Beta-Glucuronide beta-glucuronidase (GMFL_GLC_GLCAASE)
   Gemfibrozil 1-O-Beta-Glucuronide + H2O → D-glucuronate + Gemfibrozil + H+  (cytosol)
   Genes: 1274814.3.2439_56.peg

94. M3 Glucuronide beta-glucuronidase (GMFL_MIII_GLC_GLCAASE)
   M3 Glucuronide + H2O → D-glucuronate + Gemfibrozil M3 (Benzoic Acid Metabolite) + H+  (cytosol)
   Genes: 1274814.3.2439_56.peg

95. M2 Glucuronide beta-glucuronidase (GMFL_MII_GLC_GLCAASE)
   M2 Glucuronide + H2O → D-glucuronate + Gemfibrozil M2 (Benzyl Alcohol Metabolite) + H+  (cytosol)
   Genes: 1274814.3.2439_56.peg

96. M1 Glucuronide beta-glucuronidase (GMFL_MI_GLC_GLCAASE)
   M1 Glucuronide + H2O → D-glucuronate + Gemfibrozil M1 (4-Ring Hydroxylated Metabolite) + H+  (cytosol)
   Genes: 1274814.3.2439_56.peg

97. glucuronide-thiomethyl-acetaminophen conjugate beta-glucuronidase (GTACMP_GLCAASE)
   glucuronide-thiomethyl-acetaminophen conjugate + H2O → D-glucuronate + thiomethyl-conjugate-acetaminophen  (cytosol)
   Genes: 1274814.3.2439_56.peg

98. H+/K+ Gastric/Non-Gastric P-ATPase And ABC ATPase, periplasmatic (HKtpp), EC 3.6.3.10, 3.6.3.12
   ATP [cytosol] + H2O [cytosol] + potassium [periplasm] → ADP [cytosol] + H+ [periplasm] + potassium [cytosol] + phosphate [cytosol]

99. Hesperetin 3 7-Diglucuronide beta-glucuronidase (HST_37_DIGLC_GLCAASE)
   H2O + Hesperetin 3,7-Diglucuronide → D-glucuronate + Hesperetin 7-O-Glucuronide (Aglycone Of Hesperidin)  (cytosol)
   Genes: 1274814.3.2439_56.peg

100. Hesperetin 7-O-Glucuronide (Aglycone Of Hesperidin) beta-glucuronidase (HST_7_GLC_GLCAASE)
   H2O + Hesperetin 7-O-Glucuronide (Aglycone Of Hesperidin) → D-glucuronate + Hesperetin  (cytosol)
   Genes: 1274814.3.2439_56.peg

101. Hesperetin 3 7-Diglucuronide beta-glucuronidase (HST_37_DIGLC_GLCAASE2)
   H2O + Hesperetin 3,7-Diglucuronide → D-glucuronate + Hesperetin 3-O-Glucuronide (Aglycone Of Hesperidin)  (cytosol)
   Genes: 1274814.3.2439_56.peg

102. Hesperetin 3-O-Glucuronide (Aglycone Of Hesperidin) beta-glucuronidase (HST_3_GLC_GLCAASE)
   H2O + Hesperetin 3-O-Glucuronide (Aglycone Of Hesperidin) → D-glucuronate + Hesperetin  (cytosol)
   Genes: 1274814.3.2439_56.peg

103. Hesperetin 3-O-Glucuronide 7-Sulfate beta-glucuronidase (HST_3GLC_7S_GLCAASE)
   H2O + Hesperetin 3-O-Glucuronide 7-Sulfate → D-glucuronate + H+ + Hesperetin 7-O-Sulfate  (cytosol)
   Genes: 1274814.3.2439_56.peg

104. Hesperetin 7-O-Glucuronide 3-Sulfate beta-glucuronidase (HST_7GLC_3S_GLCAASE)
   H2O + Hesperetin 7-O-Glucuronide 3-Sulfate → D-glucuronate + H+ + Hesperetin 3-O-Sulfate  (cytosol)
   Genes: 1274814.3.2439_56.peg

105. ibuprofen acyl glucuronide beta-glucuronidase (IBUPGLUC_GLCAASE)
   H2O + ibuprofen acyl glucuronide → D-glucuronate + H+ + ibuprofen-S  (cytosol)
   Genes: 1274814.3.2439_56.peg

106. Indomethacin Glucuronide beta-glucuronidase (IMN_GLC_GLCAASE)
   H2O + Indomethacin Glucuronide → D-glucuronate + H+ + Indomethacin  (cytosol)
   Genes: 1274814.3.2439_56.peg

107. Indanyl Glucuronide M1 beta-glucuronidase (INV_M1_GLCAASE)
   H2O + Indanyl Glucuronide M1 → D-glucuronate + H+ + Indinavir  (cytosol)
   Genes: 1274814.3.2439_56.peg

108. 5-aminosalicylic acid acetylation (ISNZDAc)
   Acetyl-CoA + Isoniazid ⇌ N-Acetylisoniazid + CoA  (cytosol)
   Genes: 1274814.3.2266_48.peg

109. Isosorbide 5-Mononitrate 2-Beta-D-Glucuronide beta-glucuronidase (ISOSORBIDE_5MN_GLC_GLCAASE)
   H2O + Isosorbide 5-Mononitrate 2-Beta-D-Glucuronide → D-glucuronate + Isosorbide 5-Mononitrate  (cytosol)
   Genes: 1274814.3.2439_56.peg

110. Ketoprofen Glucuronide beta-glucuronidase (KPROFEN_GLC_GLCAASE)
   H2O + Ketoprofen Glucuronide → D-glucuronate + H+ + Ketoprofen (2-(3-Benzoylphenyl)Propionic Acid)  (cytosol)
   Genes: 1274814.3.2439_56.peg

111. Losartan-N1-glucuronide beta-glucuronidase (LSTN1GLUC_GLCAASE)
   H2O + Losartan-N1-glucuronide → D-glucuronate + H+ + Losartan  (cytosol)
   Genes: 1274814.3.2439_56.peg

112. Losartan-M4 (glucuronide derivative) beta-glucuronidase (LSTNM4_GLCAASE)
   H2O + Losartan-M4 (glucuronide derivative) → D-glucuronate + H+ + Losartan-E3174/ losartan-M6  (cytosol)
   Genes: 1274814.3.2439_56.peg

113. Losartan-N2-glucuronide / Losartan-M7 beta-glucuronidase (LSTNM7_GLCAASE)
   H2O + Losartan-N2-glucuronide / Losartan-M7 → D-glucuronate + H+ + Losartan  (cytosol)
   Genes: 1274814.3.2439_56.peg

114. Midazolam-glucuronide beta-glucuronidase (MDZGLC_GLCAASE)
   H2O + Midazolam-Glucuronide → D-glucuronate + H+ + Midazolam  (cytosol)
   Genes: 1274814.3.2439_56.peg

115. Midazolam Glucuronide beta-glucuronidase (MDZ_GLC_GLCAASE)
   H2O + Midazolam Glucuronide → D-glucuronate + Midazolam  (cytosol)
   Genes: 1274814.3.2439_56.peg

116. Misonidazole Glucuronide beta-glucuronidase (MISO_GLC_GLCAASE)
   H2O + Misonidazole Glucuronide → D-glucuronate + Misonidazole  (cytosol)
   Genes: 1274814.3.2439_56.peg

117. Morphine 3-Glucuronide beta-glucuronidase (MRPHN_3GLC_GLCAASE)
   H2O + Morphine 3-Glucuronide → D-glucuronate + H+ + Morphine  (cytosol)
   Genes: 1274814.3.2439_56.peg

118. Morphine 6-Glucuronide beta-glucuronidase (MRPHN_6GLC_GLCAASE)
   H2O + Morphine 6-Glucuronide → D-glucuronate + H+ + Morphine  (cytosol)
   Genes: 1274814.3.2439_56.peg

119. Metronidazole Beta-D-Glucuronide beta-glucuronidase (MTZ_GLC_GLCAASE)
   H2O + Metronidazole Beta-D-Glucuronide → D-glucuronate + Metronidazole  (cytosol)
   Genes: 1274814.3.2439_56.peg

120. Nisoldipine (M5) Glucuronide beta-glucuronidase (NSLDP_M5_GLC_GLCAASE)
   H2O + Nisoldipine (M5) Glucuronide → D-glucuronate + H+ + Nisoldipine (M5)  (cytosol)
   Genes: 1274814.3.2439_56.peg

121. Norverapamil Glucuronide beta-glucuronidase (NVERP_GLC_GLCAASE)
   H2O + H+ + Norverapamil Glucuronide → D-glucuronate + Norverapamil  (cytosol)
   Genes: 1274814.3.2439_56.peg

122. beta-glucuronidase reaction product export Norverapamil, periplasmatic (NVERPtepp)
   Norverapamil [cytosol] → Norverapamil [periplasm]

123. Nitrazepam Microbiota nitroreduction, periplasmatic (NZP_NRepp)
   3 H+ [periplasm] + 3 NADPH [cytosol] + Nitrazepam, Benzalin, Neozepam [periplasm] ⇌ 7-Amino Nitrozepam [periplasm] + 2 H2O [periplasm] + 3 NADP+ [cytosol]

124. N-Hydroxylated Phenacetin Glucuronide beta-glucuronidase (N_OH_PHTN_GLC_GLCAASE)
   N-Hydroxylated Phenacetin Glucuronide + H2O → N-Hydroxylated Phenacetin + D-glucuronate  (cytosol)
   Genes: 1274814.3.2439_56.peg

125. O-Desmethylepigalantamine Glucuronide beta-glucuronidase (ODSM_EGLTMN_GLC_GLCAASE)
   H2O + O-Desmethylepigalantamine Glucuronide → D-glucuronate + O-Desmethylepigalantamine  (cytosol)
   Genes: 1274814.3.2439_56.peg

126. O-Desmethylgalantamine Glucuronide beta-glucuronidase (ODSM_GLTMN_GLC_GLCAASE)
   H2O + O-Desmethylgalantamine Glucuronide → D-glucuronate + O-Desmethylgalantamine  (cytosol)
   Genes: 1274814.3.2439_56.peg

127. Etravarine Monohydroxylated Glucuronide (M7) beta-glucuronidase (OH_ETR_GLC_GLCAASE)
   H2O + Etravarine Monohydroxylated Glucuronide (M7) → D-glucuronate + H+ + Etravarine Monohydroxylated (M1, M2, M3)  (cytosol)
   Genes: 1274814.3.2439_56.peg

128. Phenobarbital O-Glucuronide beta-glucuronidase (OH_PBL_GLC_GLCAASE)
   H2O + Phenobarbital O-Glucuronide → D-glucuronate + P-Hydroxyphenobarbital  (cytosol)
   Genes: 1274814.3.2439_56.peg

129. 3-(3-Hydroxyphenyl)Propionate Glucuronide beta-glucuronidase (PHPPA_GLC_GLCAASE)
   H2O + 3-(3-Hydroxyphenyl)Propionate Glucuronide → D-glucuronate + p-hydroxyphenylpropionic acid  (cytosol)
   Genes: 1274814.3.2439_56.peg

130. Phenacetin Glucuronide beta-glucuronidase (PHTN_GLC_GLCAASE)
   H2O + Phenacetin Glucuronide → N-Hydroxylated Phenacetin + D-glucuronate  (cytosol)
   Genes: 1274814.3.2439_56.peg

131. Probenecid Acyl Beta-D-Glucuronide beta-glucuronidase (PROB_GLC_GLCAASE)
   H2O + Probenecid Acyl Beta-D-Glucuronide → D-glucuronate + H+ + Probenecid  (cytosol)
   Genes: 1274814.3.2439_56.peg

132. Prontosil Glucuronide beta-glucuronidase (PRONT_GLC_GLCAASE)
   H2O + Prontosil Glucuronide → D-glucuronate + Prontosil  (cytosol)
   Genes: 1274814.3.2439_56.peg

133. Propranolol Glucuronide beta-glucuronidase (PROPL_GLC_GLCAASE)
   H2O + Propranolol Glucuronide → D-glucuronate + Propranolol  (cytosol)
   Genes: 1274814.3.2439_56.peg

134. Paroxetine Mii Glucuronide beta-glucuronidase (PRX_MII_GLC_GLCAASE)
   H2O + Paroxetine Mii Glucuronide → D-glucuronate + H+ + Paroxetine Mii  (cytosol)
   Genes: 1274814.3.2439_56.peg

135. Paroxetine Mi Glucuronide beta-glucuronidase (PRX_MI_GLC_GLCAASE)
   H2O + Paroxetine Mi Glucuronide → D-glucuronate + H+ + Paroxetine Mi  (cytosol)
   Genes: 1274814.3.2439_56.peg

136. pitavastatin-glucuronide beta-glucuronidase (PTVSTGLUC_GLCAASE)
   2 H2O + pitavastatin-glucuronide → 2 D-glucuronate + 2 H+ + pitavastatin  (cytosol)
   Genes: 1274814.3.2439_56.peg

137. pravastatin glucuronide beta-glucuronidase (PVSGLUC_GLCAASE)
   H2O + pravastatin glucuronide → D-glucuronate + pravastatin  (cytosol)
   Genes: 1274814.3.2439_56.peg

138. Lactam N-Glucuronide Of R406 beta-glucuronidase (R406_GLC_GLCAASE)
   H2O + Lactam N-Glucuronide Of R406 → D-glucuronate + H+ + R406  (cytosol)
   Genes: 1274814.3.2439_56.peg

139. Glucuronide R529 beta-glucuronidase (R529_GLC_GLCAASE)
   H2O + Glucuronide R529 → D-glucuronate + H+ + R529  (cytosol)
   Genes: 1274814.3.2439_56.peg

140. Regorafenib-glucuronide beta-glucuronidase (REGFNB_GLC_GLCAASE)
   H2O + regorafenib-N-ß-glucuronide → D-glucuronate + H+ + Regorafenib  (cytosol)
   Genes: 1274814.3.2439_56.peg

141. Repaglinide Acyl-Beta-D-Glucuronide beta-glucuronidase (REP_GLC_GLCAASE)
   H2O + Repaglinide Acyl-Beta-D-Glucuronide → D-glucuronate + H+ + Repaglinide  (cytosol)
   Genes: 1274814.3.2439_56.peg

142. SKF 104557 Carbamyl Glucuronide beta-glucuronidase (RPN_104557_CB_GLC_GLCAASE)
   H2O + SKF 104557 Carbamyl Glucuronide → CO2 + D-glucuronate + H+ + SKF 104557 (N-Despropyl Ropinirole)  (cytosol)
   Genes: 1274814.3.2439_56.peg

143. SKF 96990 Glucuronide beta-glucuronidase (RPN_96990_GLC_GLCAASE)
   H2O + SKF 96990 Glucuronide → D-glucuronate + SKF 96990  (cytosol)
   Genes: 1274814.3.2439_56.peg

144. SKF 89124 Glucuronide beta-glucuronidase (RPN_OH_GLC_GLCAASE)
   H2O + SKF 89124 Glucuronide → D-glucuronate + Hydroxy Ropinirole  (cytosol)
   Genes: 1274814.3.2439_56.peg

145. rosuvastatin-glucuronide beta-glucuronidase (RSVGLUC_GLCAASE)
   2 H2O + rosuvastatin-glucuronide → 2 D-glucuronate + 2 H+ + rosuvastatin  (cytosol)
   Genes: 1274814.3.2439_56.peg

146. R-6-Hydroxywarfarin Glucuronate beta-glucuronidase (R_6OH_WARF_GLC_GLCAASE)
   R-6-Hydroxywarfarin Glucuronate + H2O → R-6-Hydroxywarfarin + D-glucuronate + 2 H+  (cytosol)
   Genes: 1274814.3.2439_56.peg

147. R-7-Hydroxy Warfarin Glucuronate beta-glucuronidase (R_7OH_WARF_GLC_GLCAASE)
   R-7-Hydroxy Warfarin Glucuronate + H2O → R-7-Hydroxywarfarin + D-glucuronate + 2 H+  (cytosol)
   Genes: 1274814.3.2439_56.peg

148. R-8-Hydroxywarfarin Glucuronate beta-glucuronidase (R_8OH_WARF_GLC_GLCAASE)
   R-8-Hydroxywarfarin Glucuronate + H2O → R-8-Hydroxywarfarin + D-glucuronate + 2 H+  (cytosol)
   Genes: 1274814.3.2439_56.peg

149. SCH 488128 beta-glucuronidase (SCH_488128_GLCAASE)
   H2O + SCH 488128 → Ezetimibe + D-glucuronate  (cytosol)
   Genes: 1274814.3.2439_56.peg

150. SCH 57871 Glucuronide beta-glucuronidase (SCH_57871_GLC_GLCAASE)
   H2O + SCH 57871 Glucuronide → D-glucuronate + SCH 57871  (cytosol)
   Genes: 1274814.3.2439_56.peg

151. Selenate reductase (2-demethylmenaquinone), periplasmatic (SELRdmqpp)
   2-Demethylmenaquinol 8 [cytosol] + selenate [periplasm] → 2-Demethylmenaquinone 8 [cytosol] + H2O [periplasm] + selenite [periplasm]

152. Selenate reductase (Menaquinol), periplasmatic (SELRmqpp)
   Menaquinol 8 [cytosol] + selenate [periplasm] → H2O [periplasm] + Menaquinone 8 [cytosol] + selenite [periplasm]

153. Nw 1689 Acyl Glucuronide beta-glucuronidase (SFND_1689_GLC_GLCAASE)
   H2O + Nw 1689 Acyl Glucuronide → D-glucuronate + H+ + Nw 1689 (N-Dealkylated Safinamide)  (cytosol)
   Genes: 1274814.3.2439_56.peg

154. Sulfathiazole Glucuronide beta-glucuronidase (SFTZ_GLC_GLCAASE)
   H2O + Sulfathiazole Glucuronide → D-glucuronate + Sulfathiazole  (cytosol)
   Genes: 1274814.3.2439_56.peg

155. simvastatin-acyl-glucuronide beta-glucuronidase (SIMVGLUC_GLCAASE)
   H2O + simvastatin-acyl-glucuronide → D-glucuronate + H+ + simvastatin dihydroxy acid form  (cytosol)
   Genes: 1274814.3.2439_56.peg

156. 2-Sulfamoylacetylphenol Glucuronide beta-glucuronidase (SMAP_GLC_GLCAASE)
   H2O + 2-Sulfamoylacetylphenol Glucuronide → D-glucuronate + H+ + 2-Sulfamoylacetylphenol  (cytosol)
   Genes: 1274814.3.2439_56.peg

157. SN38 glucuronide beta-glucuronidase (SN38G_GLCAASE)
   H2O + SN38 glucuronide → D-glucuronate + H+ + SN-38  (cytosol)
   Genes: 1274814.3.2439_56.peg

158. Sulfinpyrazone Glucuronide beta-glucuronidase (SPZ_GLC_GLCAASE)
   H2O + Sulfinpyrazone Glucuronide → D-glucuronate + Sulfinpyrazone  (cytosol)
   Genes: 1274814.3.2439_56.peg

159. Sulfinpyrazone Sulfone Glucuronide beta-glucuronidase (SPZ_SFN_GLC_GLCAASE)
   H2O + Sulfinpyrazone Sulfone Glucuronide → D-glucuronate + Sulfinpyrazone Sulfone  (cytosol)
   Genes: 1274814.3.2439_56.peg

160. Sitagliptin M3 (Ether Glucuronide Conjugate Of A Hydroxylated Derivative) beta-glucuronidase (STG_M3_GLCAASE)
   H2O + Sitagliptin M3 (Ether Glucuronide Conjugate Of A Hydroxylated Derivative) → D-glucuronate + Sitagliptin  (cytosol)
   Genes: 1274814.3.2439_56.peg

161. Sitagliptin M4 (N-Carbomyl Glucuronide Conjugate) beta-glucuronidase (STG_M4_GLCAASE)
   H2O + H+ + Sitagliptin M4 (N-Carbomyl Glucuronide Conjugate) → CO2 + D-glucuronate + Sitagliptin  (cytosol)
   Genes: 1274814.3.2439_56.peg

162. S-4-Hydroxywarfarin Glucuronate beta-glucuronidase (S_4OH_WARF_GLC_GLCAASE)
   S-4-Hydroxywarfarin Glucuronate + H2O → S-4-Hydroxywarfarin + D-glucuronate + 2 H+  (cytosol)
   Genes: 1274814.3.2439_56.peg

163. S-6-Hydroxywarfarin Glucuronate beta-glucuronidase (S_6OH_WARF_GLC_GLCAASE)
   S-6-Hydroxywarfarin Glucuronate + H2O → S-6-Hydroxywarfarin + D-glucuronate + 2 H+  (cytosol)
   Genes: 1274814.3.2439_56.peg

164. N-(2-Methyl-3-Chlorophenyl)-Anthranilic Acid beta-glucuronidase (TAT_GLCAASE)
   H2O + N-(2-Methyl-3-Chlorophenyl)-Anthranilic Acid → D-glucuronate + H+ + Tolfenamic Acid  (cytosol)
   Genes: 1274814.3.2439_56.peg

165. Troglitazone Glucuronide beta-glucuronidase (TGZ_GLC_GLCAASE)
   H2O + Troglitazone Glucuronide → D-glucuronate + Troglitazone  (cytosol)
   Genes: 1274814.3.2439_56.peg

166. NAD(P) transhydrogenase, periplasmatic (THD2pp), EC 1.6.1.1
   2 H+ [periplasm] + NADH [cytosol] + NADP+ [cytosol] → 2 H+ [cytosol] + NAD+ [cytosol] + NADPH [cytosol]

167. N-(2-Hydroxymethyl-3-Chlorophenyl)-Anthranilic Acid beta-glucuronidase (TLF_A_M1_GLCAASE)
   H2O + N-(2-Hydroxymethyl-3-Chlorophenyl)-Anthranilic Acid → D-glucuronate + H+ + Tolfenamic Acid 2  (cytosol)
   Genes: 1274814.3.2439_56.peg

168. N-(2-Hydroxymethyl-3-Chloro-4-Hydroxyphenyl)-Anthranilic Acid beta-glucuronidase (TLF_A_M2_GLCAASE)
   H2O + N-(2-Hydroxymethyl-3-Chloro-4-Hydroxyphenyl)-Anthranilic Acid → D-glucuronate + H+ + Tolfenamic Acid 2A  (cytosol)
   Genes: 1274814.3.2439_56.peg

169. N-(2-Formyl-3-Chlorophenyl) Anthranilic Acid beta-glucuronidase (TLF_A_M3_GLCAASE)
   H2O + N-(2-Formyl-3-Chlorophenyl) Anthranilic Acid → D-glucuronate + H+ + Tolfenamic Acid 3  (cytosol)
   Genes: 1274814.3.2439_56.peg

170. Tolfenamic Acid M4A beta-glucuronidase (TLF_A_M4A_GLCAASE)
   H2O + Tolfenamic Acid M4A → D-glucuronate + H+ + Tolfenamic Acid 1A  (cytosol)
   Genes: 1274814.3.2439_56.peg

171. N-(2-Methyl-3- Chloro-4-Hydroxyphenyl)-Anthranilic Acid beta-glucuronidase (TLF_A_M4_GLCAASE)
   H2O + N-(2-Methyl-3- Chloro-4-Hydroxyphenyl)-Anthranilic Acid → D-glucuronate + H+ + Tolfenamic Acid 1A  (cytosol)
   Genes: 1274814.3.2439_56.peg

172. Tolfenamic Acid M5A beta-glucuronidase (TLF_A_M5A_GLCAASE)
   H2O + Tolfenamic Acid M5A → D-glucuronate + Tolfenamic Acid 1B  (cytosol)
   Genes: 1274814.3.2439_56.peg

173. Tolfenamic Acid M5B beta-glucuronidase (TLF_A_M5B_GLCAASE)
   H2O + Tolfenamic Acid M5B → D-glucuronate + N-(2-Methyl-3-Chloro-5-Hydroxyphenyl)-Anthranilic Acid  (cytosol)
   Genes: 1274814.3.2439_56.peg

174. N-(2-Methyl-3-Chloro-5-Hydroxyphenyl)-Anthranilic Acid beta-glucuronidase (TLF_A_M5_GLCAASE)
   H2O + N-(2-Methyl-3-Chloro-5-Hydroxyphenyl)-Anthranilic Acid → D-glucuronate + H+ + Tolfenamic Acid 1B  (cytosol)
   Genes: 1274814.3.2439_56.peg

175. N-(2-Carboxy-3-Chlorophenyl)-Anthranilic Acid beta-glucuronidase (TLF_A_M6_GLCAASE)
   H2O + N-(2-Carboxy-3-Chlorophenyl)-Anthranilic Acid → D-glucuronate + H+ + Tolfenamic Acid 4  (cytosol)
   Genes: 1274814.3.2439_56.peg

176. N-(2-Methyl-3-Chloro-4-Metoxyphenyl)-Anthranilic Acid beta-glucuronidase (TLF_A_M9_GLCAASE)
   H2O + N-(2-Methyl-3-Chloro-4-Metoxyphenyl)-Anthranilic Acid → D-glucuronate + H+ + Tolfenamic Acid 1X  (cytosol)
   Genes: 1274814.3.2439_56.peg

177. Telmisartan Glucuronide beta-glucuronidase (TLMS_GLC_GLCAASE)
   H2O + Telmisartan Glucuronide → D-glucuronate + H+ + Telmisartan  (cytosol)
   Genes: 1274814.3.2439_56.peg

178. Tolcapone N-Acetyl Amino Glucuronide beta-glucuronidase (TOLCP_AC_GLC_GLCAASE)
   H2O + Tolcapone N-Acetyl Amino Glucuronide → D-glucuronate + Tolcapone N-Acetyl Amino Metabolite  (cytosol)
   Genes: 1274814.3.2439_56.peg

179. Tolcapone Amine Glucuronide beta-glucuronidase (TOLCP_AM_GLC_GLCAASE)
   H2O + Tolcapone Amine Glucuronide → D-glucuronate + Tolcapone Amine Derivative  (cytosol)
   Genes: 1274814.3.2439_56.peg

180. Tolcapone 3-Beta-D-Glucuronide beta-glucuronidase (TOLCP_GLC_GLCAASE)
   H2O + Tolcapone 3-Beta-D-Glucuronide → D-glucuronate + Tolcapone  (cytosol)
   Genes: 1274814.3.2439_56.peg

181. Tempol 1-O-Glucuronide And 4-O-Glucoside beta-glucuronidase (TPNO_1GLC_4G_GLCAASE)
   H2O + Tempol 1-O-Glucuronide And 4-O-Glucoside → D-glucuronate + H+ + Tempol 4-O-Glucoside  (cytosol)
   Genes: 1274814.3.2439_56.peg

182. Tempol 4-O-Glucuronide beta-glucuronidase (TPNO_4GLC_GLCAASE)
   H2O + Tempol 4-O-Glucuronide → D-glucuronate + H+ + Tempol Hydroxylamine  (cytosol)
   Genes: 1274814.3.2439_56.peg

183. thiomethyl-sulphoxide-acetaminophen-glucuronide beta-glucuronidase (TSACMGLUC_GLCAASE)
   H2O + thiomethyl-sulphoxide-acetaminophen-glucuronide → D-glucuronate + thiomethyl-sulphoxide-conjugate-acetaminophen  (cytosol)
   Genes: 1274814.3.2439_56.peg

184. Eltrombopag M3 (Glucuronide Conjugate) beta-glucuronidase (ELTR_M3_GLCAASE)
   2 S-Adenosyl-L-homocysteine + Eltrombopag M3 (Glucuronide Conjugate) + 4 H+ + 2 NADH → 2 S-Adenosyl-L-methionine + D-glucuronate + 2 NAD+ + Sb-611855 (Intermediate Of M3)  (cytosol)
   Genes: 1274814.3.2439_56.peg

185. glucuronide-conjugate of 3-methoxy-acetaminophen beta-glucuronidase (GLC3MEACP_GLCAASE)
   S-Adenosyl-L-methionine + glucuronide-conjugate of 3-methoxy-acetaminophen + H2O → 3-methoxy-acetaminophen + S-Adenosyl-L-homocysteine + D-glucuronate + H+  (cytosol)
   Genes: 1274814.3.2439_56.peg